# Biotin metabolism - Alcanivorax sp. NBRC 101098
KEGG pathway aln00780
Organism: Alcanivorax sp. NBRC 101098 (Prokaryotes > Bacteria > other Gammaproteobacteria > Alcanivorax)
Genes are placed on KEGG's reference pathway by orthology. The organism may not use every step.
Class: Metabolism > Metabolism of cofactors and vitamins

Biotin (vitamin H or vitamin B7) is the essential cofactor of biotin-dependent carboxylases, such as pyruvate carboxylase and acetyl-CoA carboxylase. Mammals cannot synthesize biotin, while in bacteria, fungi, and plants it is synthesized from pimelate thioester through different pathways. In E. coli and many organisms, pimelate thioester is derived from malonyl-ACP. The pathway starts with the methylation to malonyl-ACP methyl ester, followed by the fatty acid chain elongation cycle to form pimeloyl-ACP methyl ester, which is then demethylated to form pimeloyl-ACP. Pimeloyl-ACP is converted to biotin through the final four steps in the biotin bicyclic ring assembly, which are conserved among biotin-producing organisms. In B. subtilis, biotin is derived from pimeloyl-ACP formed by oxidative cleavage of long-chain acyl-ACPs. Some bacteria synthesize biotin from pimeloyl-CoA derived from pimelate. Biotin is covalently attached to biotin-dependent carboxylase by biotin protein ligase, also known as holocarboxylase synthase in mammals, to form an active holocarboxylase. After degradation of the biotinylated carboxylase into biocytin, it is further degraded by biotinidase to release free biotin, which is recycled in holocarboxylase synthesis. Biotin is catabolized by beta-oxidation of the valeric acid side chain or oxidation of sulfur in the heterocyclic ring.

Pimeloyl-ACP biosynthesis, BioC-BioH pathway, malonyl-ACP => pimeloyl-ACP (module M00572, complete in this genome):
1. Malonyl-[acyl-carrier protein] => Malonyl-[acp] methyl ester. S-Adenosyl-L-methionine + Malonyl-[acyl-carrier protein] <=> S-Adenosyl-L-homocysteine + Malonyl-[acp] methyl ester (R09543, EC 2.1.1.197). Catalysed by malonyl-CoA O-methyltransferase: AS19_22720.
2. Malonyl-[acp] methyl ester => 3-Ketoglutaryl-[acp] methyl ester. Malonyl-[acp] methyl ester + Malonyl-[acyl-carrier protein] <=> 3-Ketoglutaryl-[acp] methyl ester + CO2 + Acyl-carrier protein (R10115, EC 2.3.1.179, 2.3.1.41). Catalysed by 3-oxoacyl-[acyl-carrier-protein] synthase I: AS19_08840; 3-oxoacyl-[acyl-carrier-protein] synthase II: AS19_11370.
3. 3-Ketoglutaryl-[acp] methyl ester => 3-Hydroxyglutaryl-[acp] methyl ester. 3-Ketoglutaryl-[acp] methyl ester + NADPH + H+ <=> 3-Hydroxyglutaryl-[acp] methyl ester + NADP+ (R10116, EC 1.1.1.100). Catalysed by 3-oxoacyl-[acyl-carrier protein] reductase: AS19_06500, AS19_11350, AS19_17690.
4. 3-Hydroxyglutaryl-[acp] methyl ester => Enoylglutaryl-[acp] methyl ester. 3-Hydroxyglutaryl-[acp] methyl ester <=> Enoylglutaryl-[acp] methyl ester + H2O (R10117, EC 4.2.1.59). Catalysed by 3-hydroxyacyl-[acyl-carrier-protein] dehydratase: AS19_12230.
5. Enoylglutaryl-[acp] methyl ester => Glutaryl-[acp] methyl ester. Enoylglutaryl-[acp] methyl ester + NADPH + H+ <=> Glutaryl-[acp] methyl ester + NADP+ (R10118, EC 1.3.1.10). Catalysed by enoyl-[acyl-carrier protein] reductase I: AS19_12870.
6. Glutaryl-[acp] methyl ester => 3-Ketopimeloyl-[acp] methyl ester. Glutaryl-[acp] methyl ester + Malonyl-[acyl-carrier protein] <=> 3-Ketopimeloyl-[acp] methyl ester + CO2 + Acyl-carrier protein (R10119, EC 2.3.1.179, 2.3.1.41). Catalysed by 3-oxoacyl-[acyl-carrier-protein] synthase I: AS19_08840; 3-oxoacyl-[acyl-carrier-protein] synthase II: AS19_11370.
7. 3-Ketopimeloyl-[acp] methyl ester => 3-Hydroxypimeloyl-[acp] methyl ester. 3-Ketopimeloyl-[acp] methyl ester + NADPH + H+ <=> 3-Hydroxypimeloyl-[acp] methyl ester + NADP+ (R10120, EC 1.1.1.100). Catalysed by 3-oxoacyl-[acyl-carrier protein] reductase: AS19_06500, AS19_11350, AS19_17690.
8. 3-Hydroxypimeloyl-[acp] methyl ester => Enoylpimeloyl-[acp] methyl ester. 3-Hydroxypimeloyl-[acp] methyl ester <=> Enoylpimeloyl-[acp] methyl ester + H2O (R10121, EC 4.2.1.59). Catalysed by 3-hydroxyacyl-[acyl-carrier-protein] dehydratase: AS19_12230.
9. Enoylpimeloyl-[acp] methyl ester => Pimeloyl-[acyl-carrier protein] methyl ester. Enoylpimeloyl-[acp] methyl ester + NADPH + H+ <=> Pimeloyl-[acyl-carrier protein] methyl ester + NADP+ (R10122, EC 1.3.1.10). Catalysed by enoyl-[acyl-carrier protein] reductase I: AS19_12870.
10. Pimeloyl-[acyl-carrier protein] methyl ester => Pimeloyl-[acyl-carrier protein]. Pimeloyl-[acyl-carrier protein] methyl ester + H2O <=> Pimeloyl-[acyl-carrier protein] + Methanol (R09725, EC 3.1.1.85). Catalysed by pimeloyl-[acyl-carrier protein] methyl ester esterase: AS19_22730.

Biotin biosynthesis, pimeloyl-ACP/CoA => biotin (module M00123, complete in this genome):
1. Pimeloyl-[acyl-carrier protein] => 8-Amino-7-oxononanoate. Pimeloyl-[acyl-carrier protein] + L-Alanine <=> 8-Amino-7-oxononanoate + Acyl-carrier protein + CO2 (R10124, EC 2.3.1.47). Catalysed by 8-amino-7-oxononanoate synthase: AS19_22740.
2. New starting compound: Pimeloyl-CoA => 8-Amino-7-oxononanoate. Pimeloyl-CoA + L-Alanine <=> 8-Amino-7-oxononanoate + CoA + CO2 (R03210, EC 2.3.1.47). Catalysed by 8-amino-7-oxononanoate synthase: AS19_22740.
3. 8-Amino-7-oxononanoate => 7,8-Diaminononanoate. S-Adenosyl-L-methionine + 8-Amino-7-oxononanoate <=> S-Adenosyl-4-methylthio-2-oxobutanoate + 7,8-Diaminononanoate (R03231, EC 2.6.1.62). Catalysed by adenosylmethionine---8-amino-7-oxononanoate aminotransferase: AS19_02650.
4. 7,8-Diaminononanoate => Dethiobiotin. ATP + 7,8-Diaminononanoate + CO2 <=> ADP + Orthophosphate + Dethiobiotin (R03182, EC 6.3.3.3). Catalysed by dethiobiotin synthetase: AS19_22710.
5. Dethiobiotin => Biotin. Dethiobiotin + Sulfur donor + 2 S-Adenosyl-L-methionine + 2 e- + 2 H+ <=> Biotin + 2 L-Methionine + 2 5'-Deoxyadenosine (R01078, EC 2.8.1.6). Catalysed by biotin synthase: AS19_22750.

Further reactions:
8-Amino-7-(carboxyamino)nonanoate => Dethiobiotin. 8-Amino-7-(carboxyamino)nonanoate + ATP <=> Dethiobiotin + ADP + Orthophosphate (R12934, EC 6.3.3.3). Catalysed by dethiobiotin synthetase: AS19_22710.
Biotin => Biotinyl-5'-AMP. ATP + Biotin <=> Diphosphate + Biotinyl-5'-AMP (R01074, EC 6.3.4.15). Catalysed by BirA family transcriptional regulator, biotin operon repressor / biotin---[acetyl-CoA-carboxylase] ligase: AS19_03810.
Biotinyl-5'-AMP => Holo-[carboxylase]. Biotinyl-5'-AMP + Apo-[carboxylase] <=> AMP + Holo-[carboxylase] (R05145, EC 6.3.4.15). Catalysed by BirA family transcriptional regulator, biotin operon repressor / biotin---[acetyl-CoA-carboxylase] ligase: AS19_03810.

Modules complete in this genome:
Biotin biosynthesis, pimeloyl-ACP/CoA => biotin (M00123)
Pimeloyl-ACP biosynthesis, BioC-BioH pathway, malonyl-ACP => pimeloyl-ACP (M00572)
